A KEGG organism pathway
Organism: Bartonella sp. A1379B (Prokaryotes > Bacteria > Alphaproteobacteria > Bartonella)
Genes are placed on KEGG's reference pathway by orthology. The organism may not use every step.

Reactions:
* beta-Alanine => Pantothenate. ATP + (R)-Pantoate + beta-Alanine <=> AMP + Diphosphate + Pantothenate (R02473, EC 6.3.2.1). Catalysed by pantoate--beta-alanine ligase: BA1379B_007400.
* 3-Aminopropanal => beta-Alanine. 3-Aminopropanal + NAD+ + H2O <=> beta-Alanine + NADH + H+ (R00904, EC 1.2.1.3). Catalysed by aldehyde dehydrogenase (NAD+): BA1379B_001020.
* 4-Aminobutyraldehyde => 4-Aminobutanoate. 4-Aminobutyraldehyde + NAD+ + H2O <=> 4-Aminobutanoate + NADH + H+ (R02549, EC 1.2.1.3). Catalysed by aldehyde dehydrogenase (NAD+): BA1379B_001020.

The pathway described above: beta-Alanine metabolism - Bartonella sp. A1379B
KEGG pathway bara00410
Class: Metabolism > Metabolism of other amino acids
